One subsystem of 645463.109.PATRIC.KEGGprot.bhi (csbl/cdifficile_diet_interactions), a genome-scale metabolic model of an organism or community that the file does not name: 13 reactions and 8 genes.
The model file names no subsystems; reactions are grouped by the subsystem or pathway that their identifiers have in BiGG, VMH, KEGG or MetaCyc, so a group may be only a fragment of its pathway.
Gene identifiers with a prefix, such as cdc:CD196_0865, appear to be sequence matches in KEGG and can belong to other species.

reaction | equation | compartment | EC | gene rule | PMID
(2R,3S)-3-isopropylmalate:NAD+ oxidoreductase | 3-Isopropylmalate + NAD <-> 2-isopropyl-3-oxosuccinate + NADH + H+ | cytosol | 1.1.1.85 | cdc:CD196_0865 | -
(S)-2-Acetolactate methylmutase | (2S)-2-hydroxy-2-methyl-3-oxobutanoate <-> 2-Oxo-3-hydroxyisovalerate | cytosol | 1.1.1.86, 5.4.99.3 | cdc:CD196_1436 | -
(R)-2,3-Dihydroxy-3-methylbutanoate:NADP+ oxidoreductase | NADP + 2,3-Dihydroxy-isovalerate <-> NADPH + H+ + 2-Oxo-3-hydroxyisovalerate | cytosol | 1.1.1.86 | cdc:CD196_1436 | -
(R)-2,3-Dihydroxy-3-methylpentanoate:NADP+ oxidoreductase | 2,3-Dihydroxy-3-methylvalerate + NADP <-> NADPH + H+ + (R)-3-Hydroxy-3-methyl-2-oxopentanoate | cytosol | 1.1.1.86 | cdc:CD196_1436 | -
(S)-2-Aceto-2-hydroxybutanoate:NADP+ oxidoreductase (isomerizing) | 2-Aceto-2-hydroxybutanoate <-> (R)-3-Hydroxy-3-methyl-2-oxopentanoate | cytosol | 1.1.1.86, 5.4.99.3 | cdc:CD196_1436 | -
Isopropylmalate Isomerase | 3-Isopropylmalate <-> 2-Isopropylmaleate + H2O | cytosol | 4.2.1.33 | cdc:CD196_0864 or cdf:CD630_09900 | -
Isopropylmalate Isomerase | 2-Isopropylmalate <-> H2O + 2-Isopropylmaleate | cytosol | 4.2.1.33 | cdc:CD196_0864 or cdf:CD630_09900 | -
(R)-2-Methylmalate Hydro-Lyase | D-Citramalate <-> H2O + Citraconate | cytosol | 4.2.1.35 | cdc:CD196_0864 or cdf:CD630_09900 | -
2-methylmaleate hydratase | Citraconate + H2O <-> D-erythro-3-Methylmalate | cytosol | - | cdc:CD196_0864 or cdf:CD630_09900 | -
(2R,3S)-3-methylmalate:NAD+ oxidoreductase | D-erythro-3-Methylmalate + NAD -> 2-Oxobutyrate + NADH + CO2 | cytosol | 1.1.1.85 | cdc:CD196_0865 | -
Acetolactate Synthase | Pyruvate + H+ + 2-Oxobutyrate <-> CO2 + 2-Aceto-2-hydroxybutanoate | cytosol | 2.2.1.6 | cdc:CD196_1437 | -
2-Isopropylmalate Synthase | H2O + Acetyl-CoA + 3-Methyl-2-oxobutanoate -> CoA + H+ + 2-Isopropylmalate | cytosol | 2.3.3.13, 4.1.3.12 | cbe:Cbei_2175 or cdc:CD196_0862 | -
Dihydroxy-Acid Dehydratase | 2,3-Dihydroxy-3-methylvalerate -> H2O + 3MOP | cytosol | 4.2.1.9 | cdc:CD196_1884 | -

Genes: cdc:CD196_0865, cdc:CD196_1436, cdc:CD196_0864, cdf:CD630_09900, cbe:Cbei_2175, cdc:CD196_0862, cdc:CD196_1437, cdc:CD196_1884

Subsystem: Valine, leucine and isoleucine biosynthesis